Transport in [Clostridium] hylemonae (metagenomic species pangenome msp_1525)
Subsystem of Gut microbiome atlas model msp_1525, a genome-scale metabolic model of [Clostridium] hylemonae (metagenomic species pangenome msp_1525). It holds 148 reactions.
The model file names no subsystems; reactions are grouped by the subsystem or pathway that their identifiers have in BiGG, VMH, KEGG or MetaCyc, so a group may be only a fragment of its pathway.

1. t_Cl
   Cl- [boundary] ⇌ Cl- [cytosol]

2. t_Sulfate
   Sulfate [boundary] ⇌ Sulfate [cytosol]

3. t_Cu2+
   Cu2+ [boundary] ⇌ Cu2+ [cytosol]

4. t_Mg
   Mg [boundary] ⇌ Mg [cytosol]

5. t_Ca2+
   Ca2+ [boundary] ⇌ Ca2+ [cytosol]

6. t_NH3
   NH3 [boundary] ⇌ NH3 [cytosol]

7. t_H2O
   H2O [boundary] ⇌ H2O [cytosol]

8. t_Biomass
   Biomass [boundary] ⇌ Biomass [cytosol]

9. t_Butyrate
   Butyrate [boundary] ⇌ Butyrate [cytosol]

10. t_D-Lactate
   D-Lactate [boundary] ⇌ D-Lactate [cytosol]

11. t_Ethanol
   Ethanol [boundary] ⇌ Ethanol [cytosol]

12. t_Formate
   Formate [boundary] ⇌ Formate [cytosol]

13. t_H2
   H2 [boundary] ⇌ H2 [cytosol]

14. t_L-Lactate
   L-Lactate [boundary] ⇌ L-Lactate [cytosol]

15. t_Nitrite
   Nitrite [boundary] ⇌ Nitrite [cytosol]

16. t_Phosphate
   Phosphate [boundary] ⇌ Phosphate [cytosol]

17. t_Propionate
   Propionate [boundary] ⇌ Propionate [cytosol]

18. t_O2
   O2 [boundary] ⇌ O2 [cytosol]

19. t_D-Glucose
   D-Glucose [boundary] ⇌ D-Glucose [cytosol]

20. t_CO2
   CO2 [boundary] ⇌ CO2 [cytosol]

21. t_Acetate
   Acetate [boundary] ⇌ Acetate [cytosol]

22. t_Succinate
   Succinate [boundary] ⇌ Succinate [cytosol]

23. t_(S,S)-2,3-Butanediol
   (S,S)-2,3-Butanediol [boundary] ⇌ (S,S)-2,3-Butanediol [cytosol]

24. t_H2S
   H2S [boundary] ⇌ H2S [cytosol]

25. t_Fe2
   Fe2+ [boundary] ⇌ Fe2+ [cytosol]

26. t_fe3
   fe3 [boundary] ⇌ fe3 [cytosol]

27. t_Acetaldehyde
   Acetaldehyde [boundary] ⇌ Acetaldehyde [cytosol]

28. t_Adenosine
   Adenosine [boundary] ⇌ Adenosine [cytosol]

29. t_Allantoin
   Allantoin [boundary] ⇌ Allantoin [cytosol]

30. t_AMP
   AMP [boundary] ⇌ AMP [cytosol]

31. t_Amylotriose
   Amylotriose [boundary] ⇌ Amylotriose [cytosol]

32. t_BIOT
   BIOT [boundary] ⇌ BIOT [cytosol]

33. t_Cytidine
   Cytidine [boundary] ⇌ Cytidine [cytosol]

34. t_DAlanine
   D-Alanine [boundary] ⇌ D-Alanine [cytosol]

35. t_Deoxyadenosine
   Deoxyadenosine [boundary] ⇌ Deoxyadenosine [cytosol]

36. t_Deoxyguanosine
   Deoxyguanosine [boundary] ⇌ Deoxyguanosine [cytosol]

37. t_Deoxyinosine
   Deoxyinosine [boundary] ⇌ Deoxyinosine [cytosol]

38. t_Deoxyuridine
   Deoxyuridine [boundary] ⇌ Deoxyuridine [cytosol]

39. t_DRibose
   D-Ribose [boundary] ⇌ D-Ribose [cytosol]

40. t_DSerine
   D-Serine [boundary] ⇌ D-Serine [cytosol]

41. t_Glycerol
   Glycerol [boundary] ⇌ Glycerol [cytosol]

42. t_GSH
   GSH [boundary] ⇌ GSH [cytosol]

43. t_Guanine
   Guanine [boundary] ⇌ Guanine [cytosol]

44. t_H2S2O3
   H2S2O3 [boundary] ⇌ H2S2O3 [cytosol]

45. t_Heme
   Heme [boundary] ⇌ Heme [cytosol]

46. t_Homocysteine
   Homocysteine [boundary] ⇌ Homocysteine [cytosol]

47. t_HYXN
   HYXN [boundary] ⇌ HYXN [cytosol]

48. t_Inosine
   Inosine [boundary] ⇌ Inosine [cytosol]

49. t_LACT
   LACT [boundary] ⇌ LACT [cytosol]

50. t_LAlanine
   L-Alanine [boundary] ⇌ L-Alanine [cytosol]

51. t_LArginine
   L-Arginine [boundary] ⇌ L-Arginine [cytosol]

52. t_LAsparagine
   L-Asparagine [boundary] ⇌ L-Asparagine [cytosol]

53. t_LAspartate
   L-Aspartate [boundary] ⇌ L-Aspartate [cytosol]

54. t_LCysteine
   L-Cysteine [boundary] ⇌ L-Cysteine [cytosol]

55. t_LGlutamate
   L-Glutamate [boundary] ⇌ L-Glutamate [cytosol]

56. t_LGlutamine
   L-Glutamine [boundary] ⇌ L-Glutamine [cytosol]

57. t_LHistidine
   L-Histidine [boundary] ⇌ L-Histidine [cytosol]

58. t_LInositol
   L-Inositol [boundary] ⇌ L-Inositol [cytosol]

59. t_LIsoleucine
   L-Isoleucine [boundary] ⇌ L-Isoleucine [cytosol]

60. t_LLeucine
   L-Leucine [boundary] ⇌ L-Leucine [cytosol]

61. t_LLysine
   L-Lysine [boundary] ⇌ L-Lysine [cytosol]

62. t_LMethionine
   L-Methionine [boundary] ⇌ L-Methionine [cytosol]

63. t_LPhenylalanine
   L-Phenylalanine [boundary] ⇌ L-Phenylalanine [cytosol]

64. t_LThreonine
   L-Threonine [boundary] ⇌ L-Threonine [cytosol]

65. t_LTryptophan
   L-Tryptophan [boundary] ⇌ L-Tryptophan [cytosol]

66. t_LTyrosine
   L-Tyrosine [boundary] ⇌ L-Tyrosine [cytosol]

67. t_LValine
   L-Valine [boundary] ⇌ L-Valine [cytosol]

68. t_Maltose
   Maltose [boundary] ⇌ Maltose [cytosol]

69. t_Niacin
   Niacin [boundary] ⇌ Niacin [cytosol]

70. t_Ornithine
   Ornithine [boundary] ⇌ Ornithine [cytosol]

71. t_PPi
   PPi [boundary] ⇌ PPi [cytosol]

72. t_Pyridoxol
   Pyridoxol [boundary] ⇌ Pyridoxol [cytosol]

73. t_XAN
   XAN [boundary] ⇌ XAN [cytosol]

74. t_1,3Propanediol
   1,3-Propanediol [boundary] ⇌ 1,3-Propanediol [cytosol]

75. t_5Deoxyadenosine
   5'-Deoxyadenosine [boundary] ⇌ 5'-Deoxyadenosine [cytosol]

76. t_Acetoacetate
   Acetoacetate [boundary] ⇌ Acetoacetate [cytosol]

77. t_BET
   BET [boundary] ⇌ BET [cytosol]

78. t_Citrate
   Citrate [boundary] ⇌ Citrate [cytosol]

79. t_CysGly
   Cys-Gly [boundary] ⇌ Cys-Gly [cytosol]

80. t_Glycine
   Glycine [boundary] ⇌ Glycine [cytosol]

81. t_Glycolaldehyde
   Glycolaldehyde [boundary] ⇌ Glycolaldehyde [cytosol]

82. t_LProline
   L-Proline [boundary] ⇌ L-Proline [cytosol]

83. t_Maltohexaose
   Maltohexaose [boundary] ⇌ Maltohexaose [cytosol]

84. t_Methanol
   Methanol [boundary] ⇌ Methanol [cytosol]

85. t_NAcetylDglucosamine
   N-Acetyl-D-glucosamine [boundary] ⇌ N-Acetyl-D-glucosamine [cytosol]

86. t_PM
   PM [boundary] ⇌ PM [cytosol]

87. t_Putrescine
   Putrescine [boundary] ⇌ Putrescine [cytosol]

88. t_Pyridoxal
   Pyridoxal [boundary] ⇌ Pyridoxal [cytosol]

89. t_Riboflavin
   Riboflavin [boundary] ⇌ Riboflavin [cytosol]

90. t_Sorbitol
   Sorbitol [boundary] ⇌ Sorbitol [cytosol]

91. t_Spermidine
   Spermidine [boundary] ⇌ Spermidine [cytosol]

92. t_Sucrose
   Sucrose [boundary] ⇌ Sucrose [cytosol]

93. t_Thiamin
   Thiamin [boundary] ⇌ Thiamin [cytosol]

94. t_Thyminose
   Thyminose [boundary] ⇌ Thyminose [cytosol]

95. t_Uracil
   Uracil [boundary] ⇌ Uracil [cytosol]

96. t_Uridine
   Uridine [boundary] ⇌ Uridine [cytosol]

97. t_Mn2+
   Mn2+ [boundary] ⇌ Mn2+ [cytosol]

98. t_Formaldehyde
   Formaldehyde [boundary] ⇌ Formaldehyde [cytosol]

99. t_Fumarate
   Fumarate [boundary] ⇌ Fumarate [cytosol]

100. t_Adenine
   Adenine [boundary] ⇌ Adenine [cytosol]

101. t_Co2+
   Co2+ [boundary] ⇌ Co2+ [cytosol]

102. t_D-Arabinose
   D-Arabinose [boundary] ⇌ D-Arabinose [cytosol]

103. t_D-Glutamate
   D-Glutamate [boundary] ⇌ D-Glutamate [cytosol]

104. t_Chorismate
   Chorismate [boundary] ⇌ Chorismate [cytosol]

105. t_Folate
   Folate [boundary] ⇌ Folate [cytosol]

106. t_N-Acetyl-D-mannosamine
   N-Acetyl-D-mannosamine [boundary] ⇌ N-Acetyl-D-mannosamine [cytosol]

107. t_Siroheme
   Siroheme [boundary] ⇌ Siroheme [cytosol]

108. t_Menaquinone 7
   Menaquinone 7 [boundary] ⇌ Menaquinone 7 [cytosol]

109. NADH dehydrogenase (menaquinone-7 & 4 protons) (rxn13727), EC 1.6.5.3
   NADH [cytosol] + 5 H+ [cytosol] + Menaquinone 7 [cytosol] → NAD [cytosol] + mql7 [cytosol] + 4 H+ [extracellularC]

110. NADH dehydrogenase (Menaquinone 7 & 2 protons) (rxn12665)
   NADH [cytosol] + 3 H+ [cytosol] + Menaquinone 7 [cytosol] → NAD [cytosol] + mql7 [cytosol] + 2 H+ [extracellularC]

111. t_2-Demethylmenaquinone 8
   2-Demethylmenaquinone 8 [boundary] ⇌ 2-Demethylmenaquinone 8 [cytosol]

112. NADH dehydrogenase (demethylmenaquinone-8 & 3 protons) (periplasm) (rxn08974), EC 1.6.5.3
   NADH [cytosol] + 2-Demethylmenaquinone 8 [cytosol] + H+ [extracellularC] → NAD [cytosol] + 2-Demethylmenaquinol 8 [cytosol]

113. NADH dehydrogenase (demethylmenaquinone-8 & 2.8 protons) (rxn10124), EC 1.6.5.3
   NADH [cytosol] + 3.8 H+ [cytosol] + 2-Demethylmenaquinone 8 [cytosol] → NAD [cytosol] + 2-Demethylmenaquinol 8 [cytosol] + 2.8 H+ [extracellularC]

114. t_Menaquinone 8
   Menaquinone 8 [boundary] ⇌ Menaquinone 8 [cytosol]

115. NADH dehydrogenase (menaquinone-8 & 3 protons) (periplasm) (rxn08973), EC 1.6.5.3
   NADH [cytosol] + 4 H+ [cytosol] + Menaquinone 8 [cytosol] → NAD [cytosol] + Menaquinol 8 [cytosol] + 3 H+ [extracellularC]

116. NADH dehydrogenase (menaquinone-8 & 2 protons) (rxn10123), EC 1.6.5.3
   NADH [cytosol] + 3 H+ [cytosol] + Menaquinone 8 [cytosol] → NAD [cytosol] + Menaquinol 8 [cytosol] + 2 H+ [extracellularC]

117. t_Ubiquinone-8
   Ubiquinone-8 [boundary] ⇌ Ubiquinone-8 [cytosol]

118. t_2-Oxobutyrate
   2-Oxobutyrate [boundary] ⇌ 2-Oxobutyrate [cytosol]

119. t_3MOP
   3MOP [boundary] ⇌ 3MOP [cytosol]

120. t_ABEE
   ABEE [boundary] ⇌ ABEE [cytosol]

121. t_Neu5Ac
   Neu5Ac [boundary] ⇌ Neu5Ac [cytosol]

122. t_Glycerol-3-phosphate
   Glycerol-3-phosphate [boundary] ⇌ Glycerol-3-phosphate [cytosol]

123. t_H+
   H+ [boundary] ⇌ H+ [cytosol]

124. t_indol
   indol [boundary] ⇌ indol [cytosol]

125. t_Nicotinamide ribonucleotide
   Nicotinamide ribonucleotide [boundary] ⇌ Nicotinamide ribonucleotide [cytosol]

126. t_PAN
   PAN [boundary] ⇌ PAN [cytosol]

127. t_Pyridoxal phosphate
   Pyridoxal phosphate [boundary] ⇌ Pyridoxal phosphate [cytosol]

128. t_Zn2+
   Zn2+ [boundary] ⇌ Zn2+ [cytosol]

129. t_1,2-Diacyl-sn-glycerol dioctadecanoyl
   1,2-Diacyl-sn-glycerol dioctadecanoyl [boundary] ⇌ 1,2-Diacyl-sn-glycerol dioctadecanoyl [cytosol]

130. t_meso-2,6-Diaminopimelate
   meso-2,6-Diaminopimelate [boundary] ⇌ meso-2,6-Diaminopimelate [cytosol]

131. t_L-Serine
   L-Serine [boundary] ⇌ L-Serine [cytosol]

132. t_D-Fructose
   D-Fructose [boundary] ⇌ D-Fructose [cytosol]

133. t_D-Mannose
   D-Mannose [boundary] ⇌ D-Mannose [cytosol]

134. t_beta D-Galactose
   beta D-Galactose [boundary] ⇌ beta D-Galactose [cytosol]

135. t_L-Fucose
   L-Fucose [boundary] ⇌ L-Fucose [cytosol]

136. t_Starch
   Starch [boundary] ⇌ Starch [cytosol]

137. t_octanoate
   octanoate [boundary] ⇌ octanoate [cytosol]

138. t_Melibiose
   Melibiose [boundary] ⇌ Melibiose [cytosol]

139. t_Amylose
   Amylose [boundary] ⇌ Amylose [cytosol]

140. t_Raffinose_Melitose
   Melitose [boundary] ⇌ Melitose [cytosol]

141. t_Isovaleric_acid
   Isovaleric acid [boundary] ⇌ Isovaleric acid [cytosol]

142. t_H2O2
   H2O2 [boundary] ⇌ H2O2 [cytosol]

143. NADH dehydrogenase (ubiquinone-8 & 3 protons) (periplasm) (rxn08972), EC 1.6.5.3
   NADH [cytosol] + 4 H+ [cytosol] + Ubiquinone-8 [cytosol] → NAD [cytosol] + Ubiquinol-8 [cytosol] + 3 H+ [extracellularC]

144. NADH:ubiquinone oxidoreductase (rxn06111), EC 1.6.5.3, 1.6.99.3
   QH2 [cytosol] → Q [cytosol] + 2 H+ [extracellularC]

145. NADH dehydrogenase (ubiquinone-8 & 4 protons) (rxn13726), EC 1.6.5.3
   NADH [cytosol] + 5 H+ [cytosol] + Ubiquinone-8 [cytosol] → NAD [cytosol] + Ubiquinol-8 [cytosol] + 4 H+ [extracellularC]

146. NADH dehydrogenase (methylmenaquinone-7 & 4 protons) (rxn13729), EC 1.6.5.3
   NADH [cytosol] + 5 H+ [cytosol] + methylmenaquinone 7 [cytosol] → NAD [cytosol] + methymenaquinol 7 [cytosol] + 4 H+ [extracellularC]

147. NADH dehydrogenase (ubiquinone-8 & 3.5 protons) (rxn10122), EC 1.6.5.3
   NADH [cytosol] + 4.5 H+ [cytosol] + Ubiquinone-8 [cytosol] → NAD [cytosol] + Ubiquinol-8 [cytosol] + 3.5 H+ [extracellularC]

148. t_Sulfite
   Sulfite [boundary] ⇌ Sulfite [cytosol]